AGORA 1.03 Rhodococcus equi ATCC 33707: CoA synthesis
Organism: Rhodococcus equi ATCC 33707
12 reactions and 13 genes.

- apoprotein + CoA -> acyl carrier protein + H+ + adenosine 3,5-bismonophosphate(4-) in the cytosol. acyl-carrier protein synthase (EC 2.7.8.7), encoded by g.26854.CDS.3652.
- ATP + pantetheine <-> ADP + H+ + Pantetheine 4-phosphate in the cytosol. ATP:Pantothenate 4-Phosphotransferase, encoded by g.26854.CDS.4378.
- ATP + H+ + Pantetheine 4-phosphate -> Dephospho-CoA + Diphosphate in the cytosol. Phosphopantetheine Adenylyltransferase (Ec 2.7.7.3), encoded by 525370.3.peg.3335 or 525370.3.peg.433.
- ATP + Dephospho-CoA -> ADP + CoA + H+ in the cytosol. Dephospho Coenzyme A Kinase (EC 2.7.1.24), encoded by 525370.3.peg.1662.
- 2-Dehydropantoate <-> 3-methyl-2-oxobutanoate + formaldehyde in the cytosol. 2 dehydropantoate formaldehyde lyase 3 methyl 2 oxobutanoate forming, encoded by g.26854.CDS.3611.
- 3-methyl-2-oxobutanoate + H2O + 5,10-Methylenetetrahydrofolate -> 2-Dehydropantoate + 5,6,7,8-Tetrahydrofolate in the cytosol. 3-methyl-2-oxobutanoate hydroxymethyltransferase (EC 2.1.2.11), encoded by 525370.3.peg.4422.
- 2-Dehydropantoate + H+ + NADPH <-> NADP+ + (R)-Pantoate in the cytosol. 2 dehydropantoate 2 reductase, encoded by g.26854.CDS.3813.
- beta-alanine + ATP + (R)-Pantoate -> AMP + H+ + (R)-Pantothenate + Diphosphate in the cytosol. pantothenate synthase (EC 6.3.2.1), encoded by 525370.3.peg.2461.
- ATP + (R)-Pantothenate -> D-4-Phosphopantothenate + ADP + H+ in the cytosol. Pantothenate Kinase (EC 2.7.1.33), encoded by 525370.3.peg.2459 or 525370.3.peg.3971.
- D-4-Phosphopantothenate + ATP + L-cysteine -> N-((R)-4-Phosphopantothenoyl)-L-cysteine + AMP + H+ + Diphosphate in the cytosol. Phosphopantothenate-Cysteine Ligase (EC 6.3.2, 6.3.2.5), encoded by 525370.3.peg.19.
- N-((R)-4-Phosphopantothenoyl)-L-cysteine + H+ -> CO2 + Pantetheine 4-phosphate in the cytosol. Phosphopantothenoylcysteine Decarboxylase (EC 4.1.1.36), encoded by 525370.3.peg.19.
- D-4-Phosphopantothenate + CTP + L-cysteine -> N-((R)-4-Phosphopantothenoyl)-L-cysteine + CMP + H+ + Diphosphate in the cytosol. (R)-4-Phosphopantothenate:L-Cysteine Ligase Ec:6.3.2.5, encoded by g.26854.CDS.763.

Genes: g.26854.CDS.3611, g.26854.CDS.3652, 525370.3.peg.1662, g.26854.CDS.3813, 525370.3.peg.4422, 525370.3.peg.2461, 525370.3.peg.2459, 525370.3.peg.3971, 525370.3.peg.19, 525370.3.peg.3335, 525370.3.peg.433, g.26854.CDS.4378, g.26854.CDS.763